# Microbial metabolism in diverse environments - Streptomyces malaysiensis subsp. malaysiensis CGMCC0516 (part 3 of 3)
KEGG pathway sauo01120
Organism: Streptomyces malaysiensis subsp. malaysiensis CGMCC0516 (Prokaryotes > Bacteria > Actinomycetota > Streptomyces)
Genes are placed on KEGG's reference pathway by orthology. The organism may not use every step.
Only part of this genome's gene assignments is listed here.

[Further reactions]
- myo-Inositol <=> 2,4,6/3,5-Pentahydroxycyclohexanone. myo-Inositol + NAD+ <=> 2,4,6/3,5-Pentahydroxycyclohexanone + NADH + H+ (R01183, EC 1.1.1.18). Catalysed by myo-inositol 2-dehydrogenase / D-chiro-inositol 1-dehydrogenase: BV401_05735, BV401_17400.
- 2,4,6/3,5-Pentahydroxycyclohexanone <=> 3D-3,5/4-Trihydroxycyclohexane-1,2-dione. 2,4,6/3,5-Pentahydroxycyclohexanone <=> 3D-3,5/4-Trihydroxycyclohexane-1,2-dione + H2O (R02782, EC 4.2.1.44). Catalysed by inosose dehydratase: BV401_17395.
- 3D-3,5/4-Trihydroxycyclohexane-1,2-dione <=> 5-Deoxy-D-glucuronate. 3D-3,5/4-Trihydroxycyclohexane-1,2-dione + H2O <=> 5-Deoxy-D-glucuronate (R08603, EC 3.7.1.22). Catalysed by 3D-(3,5/4)-trihydroxycyclohexane-1,2-dione acylhydrolase (decyclizing): BV401_17360.
- 5-Deoxy-D-glucuronate <=> 2-Deoxy-5-keto-D-gluconic acid (R08503, EC 5.3.1.30). Catalysed by 5-deoxy-glucuronate isomerase: BV401_17365.
- 2-Deoxy-5-keto-D-gluconic acid <=> 2-Deoxy-5-keto-D-gluconic acid 6-phosphate. 2-Deoxy-5-keto-D-gluconic acid + ATP <=> 2-Deoxy-5-keto-D-gluconic acid 6-phosphate + ADP (R05661, EC 2.7.1.92). Catalysed by 5-dehydro-2-deoxygluconokinase: BV401_17375.
- Benzoyl phosphate <=> Benzoate. Benzoyl phosphate + H2O <=> Benzoate + Orthophosphate (R01421, EC 3.6.1.7). Catalysed by acylphosphatase: BV401_31585.
- Cholesterol <=> Cholest-4-en-3-one. Cholesterol + Oxygen <=> Cholest-4-en-3-one + Hydrogen peroxide (R01459, EC 1.1.3.6). Catalysed by cholesterol oxidase: BV401_20350.
- Cholest-4-en-3-one <=> Delta4-Dafachronic acid. Cholest-4-en-3-one + 6 Reduced ferredoxin + 6 H+ + 3 Oxygen <=> Delta4-Dafachronic acid + 6 Oxidized ferredoxin + 4 H2O (R11357, EC 1.14.15.29). Catalysed by cholest-4-en-3-one 26-monooxygenase: BV401_14835.
- Delta4-Dafachronic acid <=> (25S)-3-Oxocholest-4-en-26-oyl-CoA. ATP + Delta4-Dafachronic acid + CoA <=> AMP + Diphosphate + (25S)-3-Oxocholest-4-en-26-oyl-CoA (R10770, EC 6.2.1.42). Catalysed by 3-oxocholest-4-en-26-oate---CoA ligase: BV401_07465.
- (25R)-3-Oxocholest-4-en-26-oate <=> (25R)-3-Oxocholest-4-en-26-oyl-CoA. (25R)-3-Oxocholest-4-en-26-oate + ATP + CoA <=> (25R)-3-Oxocholest-4-en-26-oyl-CoA + AMP + Diphosphate (R13461, EC 6.2.1.42). Catalysed by 3-oxocholest-4-en-26-oate---CoA ligase: BV401_07465.
- Pyridoxine <=> Pyridoxal. Pyridoxine + NADP+ <=> Pyridoxal + NADPH + H+ (R01708, EC 1.1.1.65). Catalysed by pyridoxine 4-dehydrogenase: BV401_24930, BV401_26385, BV401_37765.
- Pyridoxamine <=> Pyridoxal. Pyridoxamine + H2O + Oxygen <=> Pyridoxal + Ammonia + Hydrogen peroxide (R01710, EC 1.4.3.5). Catalysed by pyridoxamine 5'-phosphate oxidase: BV401_20490, BV401_26640.
- Pyridoxine <=> Pyridoxal. Pyridoxine + Oxygen <=> Pyridoxal + Hydrogen peroxide (R01711, EC 1.4.3.5). Catalysed by pyridoxamine 5'-phosphate oxidase: BV401_20490, BV401_26640.
- L-Homoserine <=> O-Phospho-L-homoserine. ATP + L-Homoserine <=> ADP + O-Phospho-L-homoserine (R01771, EC 2.7.1.39). Catalysed by homoserine kinase: BV401_30335.
- O-Phospho-L-homoserine <=> L-Threonine. O-Phospho-L-homoserine + H2O <=> L-Threonine + Orthophosphate (R01466, EC 4.2.3.1). Catalysed by threonine synthase: BV401_01225, BV401_14230, BV401_20800, BV401_30330.
- L-Threonine <=> Glycine. L-Threonine <=> Glycine + Acetaldehyde (R00751, EC 4.1.2.48). Catalysed by threonine aldolase: BV401_07860.
- L-Homoserine <=> L-Aspartate 4-semialdehyde. L-Homoserine + NAD+ <=> L-Aspartate 4-semialdehyde + NADH + H+ (R01773, EC 1.1.1.3). Catalysed by homoserine dehydrogenase: BV401_20270, BV401_30325.
- L-Homoserine <=> L-Aspartate 4-semialdehyde. L-Homoserine + NADP+ <=> L-Aspartate 4-semialdehyde + NADPH + H+ (R01775, EC 1.1.1.3). Catalysed by homoserine dehydrogenase: BV401_20270, BV401_30325.
- 3-Hydroxy-9,10-secoandrosta-1,3,5(10)-triene-9,17-dione <=> 3,4-Dihydroxy-9,10-secoandrosta-1,3,5(10)-triene-9,17-dione. 3-Hydroxy-9,10-secoandrosta-1,3,5(10)-triene-9,17-dione + Reduced FMN + Oxygen <=> 3,4-Dihydroxy-9,10-secoandrosta-1,3,5(10)-triene-9,17-dione + FMN + H2O (R09819, EC 1.14.14.12). Catalysed by 3-hydroxy-9,10-secoandrosta-1,3,5(10)-triene-9,17-dione monooxygenase: BV401_09790.
- Links 3-Hydroxy-5,9,17-trioxo-4,5:9,10-disecoandrosta-1(10),2-dien-4-oate and 3-[(3aS,4S,7aS)-7a-Methyl-1,5-dioxo-octahydro-1H-inden-4-yl]propanoate. 3-Hydroxy-5,9,17-trioxo-4,5:9,10-disecoandrosta-1(10),2-dien-4-oate + H2O <=> 3-[(3aS,4S,7aS)-7a-Methyl-1,5-dioxo-octahydro-1H-inden-4-yl]propanoate + (2Z,4Z)-2-Hydroxyhexa-2,4-dienoate (R09883, EC 3.7.1.17). Catalysed by 4,5:9,10-diseco-3-hydroxy-5,9,17-trioxoandrosta-1(10),2-diene-4-oate hydrolase: BV401_08635, BV401_09835.
- 3-[(3aS,4S,7aS)-7a-Methyl-1,5-dioxo-octahydro-1H-inden-4-yl]propanoate <=> 3-[(3aS,4S,7aS)-7a-Methyl-1,5-dioxo-octahydro-1H-inden-4-yl]propanoyl-CoA. ATP + 3-[(3aS,4S,7aS)-7a-Methyl-1,5-dioxo-octahydro-1H-inden-4-yl]propanoate + CoA <=> AMP + Diphosphate + 3-[(3aS,4S,7aS)-7a-Methyl-1,5-dioxo-octahydro-1H-inden-4-yl]propanoyl-CoA (R10769, EC 6.2.1.41). Catalysed by HIP---CoA ligase: BV401_26700.
- Pectin <=> Pectate. Pectin + n H2O <=> n Methanol + Pectate (R02362, EC 3.1.1.11). Catalysed by pectinesterase: BV401_40845.
- Pectate <=> 4-(4-Deoxy-alpha-D-gluc-4-enuronosyl)-D-galacturonate. Pectate <=> 4-(4-Deoxy-alpha-D-gluc-4-enuronosyl)-D-galacturonate + Pectate (R02361, EC 4.2.2.2). Catalysed by pectate lyase: BV401_15395; pectate lyase: BV401_30835.
- L-Rhamnose <=> L-Rhamnulose (R02437, EC 5.3.1.14). Catalysed by L-rhamnose isomerase / sugar isomerase: BV401_37050.
- L-Rhamnulose <=> L-Rhamnulose 1-phosphate. ATP + L-Rhamnulose <=> ADP + L-Rhamnulose 1-phosphate (R03014, EC 2.7.1.5). Catalysed by rhamnulokinase: BV401_37040.
- D-Mannonate <=> D-Fructuronate. D-Mannonate + NAD+ <=> D-Fructuronate + NADH + H+ (R02454, EC 1.1.1.57). Catalysed by fructuronate reductase: BV401_40225.
- N-Succinyl-LL-2,6-diaminoheptanedioate <=> LL-2,6-Diaminoheptanedioate. N-Succinyl-LL-2,6-diaminoheptanedioate + H2O <=> Succinate + LL-2,6-Diaminoheptanedioate (R02734, EC 3.5.1.18). Catalysed by succinyl-diaminopimelate desuccinylase: BV401_29280.
- LL-2,6-Diaminoheptanedioate <=> meso-2,6-Diaminoheptanedioate (R02735, EC 5.1.1.7). Catalysed by diaminopimelate epimerase: BV401_28685, BV401_32435.
- meso-2,6-Diaminoheptanedioate <=> L-Lysine. meso-2,6-Diaminoheptanedioate <=> L-Lysine + CO2 (R00451, EC 4.1.1.20). Catalysed by diaminopimelate decarboxylase: BV401_11815, BV401_19380, BV401_30320, BV401_35315.
- Vanillate <=> 3,4-Dihydroxybenzoate. Vanillate + Tetrahydrofolate <=> 3,4-Dihydroxybenzoate + 5-Methyltetrahydrofolate (R10136, EC 2.1.1.341). Catalysed by vanillate/3-O-methylgallate O-demethylase: BV401_03150, BV401_03175.
- L-Fuculose 1-phosphate <=> (S)-Lactaldehyde + Glycerone phosphate. L-Fuculose 1-phosphate <=> Glycerone phosphate + (S)-Lactaldehyde (R02262, EC 4.1.2.17). Catalysed by L-fuculose-phosphate aldolase: BV401_12505.
- D-Fructose <=> D-Fructose 1-phosphate. Protein N(pi)-phospho-L-histidine + D-Fructose <=> Protein histidine + D-Fructose 1-phosphate (R03232, EC 2.7.1.202). Catalysed by fructose PTS system EIIBC or EIIC component: BV401_27235.
- 2-Carboxy-2,5-dihydro-5-oxofuran-2-acetate <=> 3-Carboxy-cis,cis-muconate (R03307, EC 5.5.1.2). Catalysed by 3-carboxy-cis,cis-muconate cycloisomerase: BV401_15945, BV401_35125.
- 2-Carboxy-2,5-dihydro-5-oxofuran-2-acetate <=> 2-Oxo-2,3-dihydrofuran-5-acetate. 2-Carboxy-2,5-dihydro-5-oxofuran-2-acetate <=> 2-Oxo-2,3-dihydrofuran-5-acetate + CO2 (R03470, EC 4.1.1.44). Catalysed by 4-carboxymuconolactone decarboxylase: BV401_27070; 3-oxoadipate enol-lactonase / 4-carboxymuconolactone decarboxylase: BV401_34065.
- D-Allose 6-phosphate <=> D-Allulose 6-phosphate (R09030, EC 5.3.1.6). Catalysed by ribose 5-phosphate isomerase B: BV401_09100, BV401_16670, BV401_27725.
- Geraniol <=> Geranial. Geraniol + NADP+ <=> Geranial + NADPH + H+ (R03581, EC 1.1.1.183). Catalysed by alcohol/geraniol dehydrogenase (NADP+): BV401_20880.
- 3-Hydroxy-3-(4-methylpent-3-en-1-yl)glutaryl-CoA <=> 7-Methyl-3-oxo-6-octenoyl-CoA. 3-Hydroxy-3-(4-methylpent-3-en-1-yl)glutaryl-CoA <=> 7-Methyl-3-oxo-6-octenoyl-CoA + Acetate (R08090, EC 4.1.3.4). Catalysed by hydroxymethylglutaryl-CoA lyase: BV401_02665, BV401_07965, BV401_17695.
- 7-Methyl-3-oxo-6-octenoyl-CoA <=> 5-Methylhex-4-enoyl-CoA + Acetyl-CoA. 7-Methyl-3-oxo-6-octenoyl-CoA + CoA <=> 5-Methylhex-4-enoyl-CoA + Acetyl-CoA (R08091, EC 2.3.1.16). Catalysed by acetyl-CoA acyltransferase: BV401_33340.
- (2E)-5-Methylhexa-2,4-dienoyl-CoA <=> 3-Hydroxy-5-methylhex-4-enoyl-CoA. (2E)-5-Methylhexa-2,4-dienoyl-CoA + H2O <=> 3-Hydroxy-5-methylhex-4-enoyl-CoA (R08093, EC 4.2.1.17). Catalysed by enoyl-CoA hydratase: BV401_30965; 3-hydroxyacyl-CoA dehydrogenase / enoyl-CoA hydratase / 3-hydroxybutyryl-CoA epimerase: BV401_35545.
- 3-Hydroxy-5-methylhex-4-enoyl-CoA <=> 5-Methyl-3-oxo-4-hexenoyl-CoA. 3-Hydroxy-5-methylhex-4-enoyl-CoA + NAD+ <=> 5-Methyl-3-oxo-4-hexenoyl-CoA + NADH + H+ (R08094, EC 1.1.1.35). Catalysed by 3-hydroxyacyl-CoA dehydrogenase / enoyl-CoA hydratase / 3-hydroxybutyryl-CoA epimerase: BV401_35545.
- 5-Methyl-3-oxo-4-hexenoyl-CoA <=> 3-Methylcrotonyl-CoA. 5-Methyl-3-oxo-4-hexenoyl-CoA + CoA <=> 3-Methylcrotonyl-CoA + Acetyl-CoA (R08095, EC 2.3.1.16). Catalysed by acetyl-CoA acyltransferase: BV401_33340.
- O-Phospho-L-serine <=> 3-Phosphonooxypyruvate. O-Phospho-L-serine + 2-Oxoglutarate <=> 3-Phosphonooxypyruvate + L-Glutamate (R04173, EC 2.6.1.52). Catalysed by phosphoserine aminotransferase: BV401_20575.
- 2,3,4,5-Tetrahydrodipicolinate <=> (2S,4S)-4-Hydroxy-2,3,4,5-tetrahydrodipicolinate. 2,3,4,5-Tetrahydrodipicolinate + NAD+ + H2O <=> (2S,4S)-4-Hydroxy-2,3,4,5-tetrahydrodipicolinate + NADH + H+ (R04198, EC 1.17.1.8). Catalysed by 4-hydroxy-tetrahydrodipicolinate reductase: BV401_32170.
- 2,3,4,5-Tetrahydrodipicolinate <=> (2S,4S)-4-Hydroxy-2,3,4,5-tetrahydrodipicolinate. 2,3,4,5-Tetrahydrodipicolinate + NADP+ + H2O <=> (2S,4S)-4-Hydroxy-2,3,4,5-tetrahydrodipicolinate + NADPH + H+ (R04199, EC 1.17.1.8). Catalysed by 4-hydroxy-tetrahydrodipicolinate reductase: BV401_32170.
- Protoanemonin <=> cis-Acetylacrylate. Protoanemonin + H2O <=> cis-Acetylacrylate (R05510, EC 3.1.1.45). Catalysed by carboxymethylenebutenolidase: BV401_03215, BV401_04735, BV401_06575.
- 2-Pyrone-4,6-dicarboxylate <=> (1E)-4-Oxobut-1-ene-1,2,4-tricarboxylate. 2-Pyrone-4,6-dicarboxylate + H2O <=> (1E)-4-Oxobut-1-ene-1,2,4-tricarboxylate (R04277, EC 3.1.1.57). Catalysed by 2-pyrone-4,6-dicarboxylate lactonase: BV401_19740.
- 2,3,4,5-Tetrahydrodipicolinate <=> N-Succinyl-2-L-amino-6-oxoheptanedioate. Succinyl-CoA + 2,3,4,5-Tetrahydrodipicolinate + H2O <=> CoA + N-Succinyl-2-L-amino-6-oxoheptanedioate (R04365, EC 2.3.1.117). Catalysed by 2,3,4,5-tetrahydropyridine-2,6-dicarboxylate N-succinyltransferase: BV401_12780.
- N-Succinyl-LL-2,6-diaminoheptanedioate <=> N-Succinyl-2-L-amino-6-oxoheptanedioate. N-Succinyl-LL-2,6-diaminoheptanedioate + 2-Oxoglutarate <=> N-Succinyl-2-L-amino-6-oxoheptanedioate + L-Glutamate (R04475, EC 2.6.1.17). Catalysed by acetylornithine/N-succinyldiaminopimelate aminotransferase: BV401_36025; N-succinyldiaminopimelate aminotransferase: BV401_24210.
- 4-Carboxy-4-hydroxy-2-oxoadipate <=> (1E,3E)-4-Hydroxybuta-1,3-diene-1,2,4-tricarboxylate. 4-Carboxy-4-hydroxy-2-oxoadipate <=> (1E)-4-Oxobut-1-ene-1,2,4-tricarboxylate + H2O (R04478, EC 4.2.1.83). Catalysed by 4-oxalmesaconate hydratase: BV401_19735.
- (1E,3E)-4-Hydroxybuta-1,3-diene-1,2,4-tricarboxylate <=> (1E)-4-Oxobut-1-ene-1,2,4-tricarboxylate. (1E)-4-Oxobut-1-ene-1,2,4-tricarboxylate <=> (1E,3E)-4-Hydroxybuta-1,3-diene-1,2,4-tricarboxylate (R07839, EC 5.3.2.8). Catalysed by 4-oxalomesaconate tautomerase: BV401_05620.
- cis-4-Carboxymethylenebut-2-en-4-olide <=> 2-Maleylacetate. cis-4-Carboxymethylenebut-2-en-4-olide + H2O <=> 2-Maleylacetate (R03893, EC 3.1.1.45). Catalysed by carboxymethylenebutenolidase: BV401_03215, BV401_04735, BV401_06575.
- Chloroacetaldehyde <=> Chloroacetic acid. Chloroacetaldehyde + NAD+ + H2O <=> Chloroacetic acid + NADH + H+ (R05286, EC 1.2.1.3). Catalysed by aldehyde dehydrogenase (NAD+): BV401_14780, BV401_21455.
- Chloroacetic acid <=> Glycolate. Chloroacetic acid + H2O <=> Glycolate + Hydrochloric acid (R05287, EC 3.8.1.2, 3.8.1.3). Catalysed by 2-haloacid dehalogenase: BV401_05440; haloacetate dehalogenase: BV401_14590, BV401_26395.
- trans-3-Chloro-2-propene-1-ol <=> trans-3-Chloroallyl aldehyde. trans-3-Chloro-2-propene-1-ol + NAD+ <=> trans-3-Chloroallyl aldehyde + NADH + H+ (R05233, EC 1.1.1.1). Catalysed by S-(hydroxymethyl)glutathione dehydrogenase / alcohol dehydrogenase: BV401_14705; alcohol dehydrogenase, propanol-preferring: BV401_03000, BV401_09085, BV401_17005.
- trans-3-Chloroallyl aldehyde <=> trans-3-Chloroacrylic acid. trans-3-Chloroallyl aldehyde + H2O <=> trans-3-Chloroacrylic acid + 2 H+ (R05237, EC 1.2.1.3). Catalysed by aldehyde dehydrogenase (NAD+): BV401_14780, BV401_21455.
- cis-3-Chloro-2-propene-1-ol <=> cis-3-Chloroallyl aldehyde. cis-3-Chloro-2-propene-1-ol + NAD+ <=> cis-3-Chloroallyl aldehyde + NADH + H+ (R05234, EC 1.1.1.1). Catalysed by S-(hydroxymethyl)glutathione dehydrogenase / alcohol dehydrogenase: BV401_14705; alcohol dehydrogenase, propanol-preferring: BV401_03000, BV401_09085, BV401_17005.
- cis-3-Chloroallyl aldehyde <=> cis-3-Chloroacrylic acid. cis-3-Chloroallyl aldehyde + H2O <=> cis-3-Chloroacrylic acid + 2 H+ (R05238, EC 1.2.1.3). Catalysed by aldehyde dehydrogenase (NAD+): BV401_14780, BV401_21455.
- 4-Hydroxyphthalate <=> 3-Hydroxybenzoate. 4-Hydroxyphthalate <=> 3-Hydroxybenzoate + CO2 (R05375, EC 4.1.1.55). Catalysed by 4,5-dihydroxyphthalate decarboxylase: BV401_21100.
- 2-Hydroxy-6-oxoocta-2,4,7-trienoate <=> 2-Hydroxy-2,4-pentadienoate + Acrylic acid. 2-Hydroxy-6-oxoocta-2,4,7-trienoate + H2O <=> 2-Hydroxy-2,4-pentadienoate + Acrylic acid (R05362, EC 3.7.1.9). Catalysed by 2-hydroxymuconate-semialdehyde hydrolase: BV401_09860.
- Phenylacetaldehyde <=> Phenylacetic acid. Phenylacetaldehyde + NAD+ + H2O <=> Phenylacetic acid + NADH + H+ (R02536, EC 1.2.1.39). Catalysed by phenylacetaldehyde dehydrogenase: BV401_26590.
- Benzoylacetyl-CoA <=> Benzoyl-CoA. Benzoylacetyl-CoA + CoA <=> Benzoyl-CoA + Acetyl-CoA (R05506, EC 2.3.1.16). Catalysed by acetyl-CoA acyltransferase: BV401_33340.
- 3-(3-Hydroxyphenyl)propanoic acid <=> 3-(2,3-Dihydroxyphenyl)propanoate. 3-(3-Hydroxyphenyl)propanoic acid + Oxygen + NADH + H+ <=> 3-(2,3-Dihydroxyphenyl)propanoate + H2O + NAD+ (R06786, EC 1.14.13.127). Catalysed by 3-(3-hydroxy-phenyl)propionate hydroxylase: BV401_08640, BV401_32355.
- Phenylpropanoate <=> cis-3-(Carboxy-ethyl)-3,5-cyclo-hexadiene-1,2-diol. Phenylpropanoate + Oxygen + NADH + H+ <=> cis-3-(Carboxy-ethyl)-3,5-cyclo-hexadiene-1,2-diol + NAD+ (R06782, EC 1.14.12.19). Catalysed by 3-phenylpropionate/trans-cinnamate dioxygenase ferredoxin reductase component: BV401_00895, BV401_07275, BV401_13670, BV401_15760; 3-phenylpropionate/trans-cinnamate dioxygenase ferredoxin component: BV401_07280, BV401_12815.
- cis-2-Chloro-4-carboxymethylenebut-2-en-1,4-olide <=> 2-Chloromaleylacetate. cis-2-Chloro-4-carboxymethylenebut-2-en-1,4-olide + H2O <=> 2-Chloromaleylacetate (R05511, EC 3.1.1.45). Catalysed by carboxymethylenebutenolidase: BV401_03215, BV401_04735, BV401_06575.
- trans-4-Carboxymethylenebut-2-en-4-olide <=> 2-Maleylacetate. trans-4-Carboxymethylenebut-2-en-4-olide + H2O <=> 2-Maleylacetate (R06838, EC 3.1.1.45). Catalysed by carboxymethylenebutenolidase: BV401_03215, BV401_04735, BV401_06575.
- Biuret <=> Urea-1-carboxylate. Biuret + H2O <=> Urea-1-carboxylate + Ammonia (R05563, EC 3.5.1.84). Catalysed by biuret amidohydrolase: BV401_09865.
- D-Mannonate <=> 2-Dehydro-3-deoxy-D-gluconate. D-Mannonate <=> 2-Dehydro-3-deoxy-D-gluconate + H2O (R05606, EC 4.2.1.8). Catalysed by mannonate dehydratase: BV401_08445, BV401_09755, BV401_40230.
- N-Cyclohexylformamide <=> Cyclohexyl isocyanide. N-Cyclohexylformamide <=> Cyclohexyl isocyanide + H2O (R05771, EC 4.2.1.103). Catalysed by cyclohexyl-isocyanide hydratase: BV401_00505.
- 2,5-Dichloro-carboxymethylenebut-2-en-4-olide <=> 2,5-Dichloro-4-oxohex-2-enedioate. 2,5-Dichloro-carboxymethylenebut-2-en-4-olide + H2O <=> 2,5-Dichloro-4-oxohex-2-enedioate (R06835, EC 3.1.1.45). Catalysed by carboxymethylenebutenolidase: BV401_03215, BV401_04735, BV401_06575.
- 1-Hydroxymethylnaphthalene <=> 1-Naphthaldehyde. 1-Hydroxymethylnaphthalene + NAD+ <=> 1-Naphthaldehyde + NADH + H+ (R06917, EC 1.1.1.1). Catalysed by S-(hydroxymethyl)glutathione dehydrogenase / alcohol dehydrogenase: BV401_14705; alcohol dehydrogenase, propanol-preferring: BV401_03000, BV401_09085, BV401_17005.
- (2-Naphthyl)methanol <=> 2-Naphthaldehyde. (2-Naphthyl)methanol + NAD+ <=> 2-Naphthaldehyde + NADH + H+ (R06927, EC 1.1.1.1). Catalysed by S-(hydroxymethyl)glutathione dehydrogenase / alcohol dehydrogenase: BV401_14705; alcohol dehydrogenase, propanol-preferring: BV401_03000, BV401_09085, BV401_17005.
- Phenylacetonitrile <=> 2-Phenylacetamide. Phenylacetonitrile + H2O <=> 2-Phenylacetamide (R07854, EC 4.2.1.84). Catalysed by nitrile hydratase subunit alpha: BV401_03655; nitrile hydratase subunit beta: BV401_03660.
- 2-Phenylacetamide <=> Phenylacetic acid. 2-Phenylacetamide + H2O <=> Phenylacetic acid + Ammonia (R02540, EC 3.5.1.4). Catalysed by amidase: BV401_02250, BV401_09300, BV401_19940, BV401_22140, BV401_28645.
- Bromoxynil <=> 3,5-Dibromo-4-hydroxybenzamide. Bromoxynil + H2O <=> 3,5-Dibromo-4-hydroxybenzamide (R07780, EC 4.2.1.84). Catalysed by nitrile hydratase subunit alpha: BV401_03655; nitrile hydratase subunit beta: BV401_03660.
- Benzonitrile <=> Benzamide. Benzonitrile + H2O <=> Benzamide (R05596, EC 4.2.1.84). Catalysed by nitrile hydratase subunit alpha: BV401_03655; nitrile hydratase subunit beta: BV401_03660.
- Benzamide <=> Benzoate. Benzamide + H2O <=> Benzoate + Ammonia (R05590, EC 3.5.1.4). Catalysed by amidase: BV401_02250, BV401_09300, BV401_19940, BV401_22140, BV401_28645.
- Nerol <=> cis-Citral. Nerol + NADP+ <=> cis-Citral + NADPH + H+ (R08083, EC 1.1.1.183). Catalysed by alcohol/geraniol dehydrogenase (NADP+): BV401_20880.
- 5-Fluoromuconolactone <=> 2-Maleylacetate. 5-Fluoromuconolactone + H2O <=> 2-Maleylacetate + Hydrofluoric acid (R08120, EC 3.1.1.45). Catalysed by carboxymethylenebutenolidase: BV401_03215, BV401_04735, BV401_06575.
- 4-Fluoromuconolactone <=> 2-Maleylacetate. 4-Fluoromuconolactone + H2O <=> 2-Maleylacetate + Hydrofluoric acid (R08121, EC 3.1.1.45). Catalysed by carboxymethylenebutenolidase: BV401_03215, BV401_04735, BV401_06575.
- L-Fucose <=> L-Fucono-1,5-lactone. L-Fucose + NAD+ <=> L-Fucono-1,5-lactone + NADH + H+ (R08926, EC 1.1.1.122). Catalysed by D-threo-aldose 1-dehydrogenase: BV401_08570, BV401_11165.
- L-Fucono-1,5-lactone <=> L-Fuconate. L-Fucono-1,5-lactone + H2O <=> L-Fuconate (R10689, EC 3.1.1.120). Catalysed by L-fucono-1,5-lactonase: BV401_11160.
- L-Fuconate <=> 2-Dehydro-3-deoxy-L-fuconate. L-Fuconate <=> 2-Dehydro-3-deoxy-L-fuconate + H2O (R03688, EC 4.2.1.68). Catalysed by L-fuconate dehydratase: BV401_11190.
- 2,3,5-Trichlorodienelactone <=> 2,3,5-Trichloromaleylacetate. 2,3,5-Trichlorodienelactone + H2O <=> 2,3,5-Trichloromaleylacetate (R09136, EC 3.1.1.45). Catalysed by carboxymethylenebutenolidase: BV401_03215, BV401_04735, BV401_06575.
- 3-Chloro-2-methyldienelactone <=> 3-Chloro-2-methylmaleylacetate. 3-Chloro-2-methyldienelactone + H2O <=> 3-Chloro-2-methylmaleylacetate (R09220, EC 3.1.1.45). Catalysed by carboxymethylenebutenolidase: BV401_03215, BV401_04735, BV401_06575.
- 2-Chloro-5-methyl-cis-dienelactone <=> 2-Chloro-5-methylmaleylacetate. 2-Chloro-5-methyl-cis-dienelactone + H2O <=> 2-Chloro-5-methylmaleylacetate (R09222, EC 3.1.1.45). Catalysed by carboxymethylenebutenolidase: BV401_03215, BV401_04735, BV401_06575.
- 3-O-Methylgallate <=> 2-Pyrone-4,6-dicarboxylate. 3-O-Methylgallate + Oxygen <=> 2-Pyrone-4,6-dicarboxylate + Methanol (R04280, EC 1.13.11.8). Catalysed by protocatechuate 4,5-dioxygenase, alpha chain: BV401_03170; protocatechuate 4,5-dioxygenase, beta chain: BV401_03165.
- 3-O-Methylgallate <=> Gallate. 3-O-Methylgallate + Tetrahydrofolate <=> Gallate + 5-Methyltetrahydrofolate (R09271, EC 2.1.1.341). Catalysed by vanillate/3-O-methylgallate O-demethylase: BV401_03150, BV401_03175.
- Gallate <=> (1E)-4-Oxobut-1-ene-1,2,4-tricarboxylate. Gallate + Oxygen <=> (1E)-4-Oxobut-1-ene-1,2,4-tricarboxylate (R09565, EC 1.13.11.8). Catalysed by protocatechuate 4,5-dioxygenase, alpha chain: BV401_03170; protocatechuate 4,5-dioxygenase, beta chain: BV401_03165.
- 3-O-Methylgallate <=> 4-Carboxy-2-hydroxy-6-methoxy-6-oxohexa-2,4-dienoate. 3-O-Methylgallate + Oxygen <=> 4-Carboxy-2-hydroxy-6-methoxy-6-oxohexa-2,4-dienoate (R09272, EC 1.13.11.8). Catalysed by protocatechuate 4,5-dioxygenase, alpha chain: BV401_03170; protocatechuate 4,5-dioxygenase, beta chain: BV401_03165.
- 1D-chiro-Inositol <=> 1-Keto-D-chiro-inositol. 1D-chiro-Inositol + NAD+ <=> 1-Keto-D-chiro-inositol + NADH + H+ (R09951, EC 1.1.1.369). Catalysed by myo-inositol 2-dehydrogenase / D-chiro-inositol 1-dehydrogenase: BV401_05735, BV401_17400.
- 5-Androstene-3,17-dione <=> Androstenedione (R09955, EC 5.3.3.1). Catalysed by steroid Delta-isomerase: BV401_39990, BV401_39995.
- Methanesulfonic acid <=> Sulfite. Methanesulfonic acid + Reduced FMN + Oxygen <=> FMN + Sulfite + H2O + Formaldehyde (R10206, EC 1.14.14.34, 1.14.14.5). Catalysed by FMN reductase: BV401_00120, BV401_06530, BV401_35415; alkanesulfonate monooxygenase: BV401_04640, BV401_08755, BV401_35405.
- 3,24-Dioxocholest-4-en-26-oyl-CoA <=> 3-Oxochol-4-en-24-oyl-CoA. 3,24-Dioxocholest-4-en-26-oyl-CoA + CoA <=> 3-Oxochol-4-en-24-oyl-CoA + Propanoyl-CoA (R13467, EC 2.3.1.16). Catalysed by acetyl-CoA acyltransferase: BV401_33340.
- 3,22-Dioxochol-4-en-24-oyl-CoA <=> 3-Oxopregnene-20-carboxyl-CoA. 3,22-Dioxochol-4-en-24-oyl-CoA + CoA <=> 3-Oxopregnene-20-carboxyl-CoA + Acetyl-CoA (R13471, EC 2.3.1.16). Catalysed by acetyl-CoA acyltransferase: BV401_33340.
- 3-Oxo-4,17-pregnadiene-20-carboxyl-CoA <=> 17-Hydroxy-3-oxo-4-pregnene-20-carboxyl-CoA. 3-Oxo-4,17-pregnadiene-20-carboxyl-CoA + H2O <=> 17-Hydroxy-3-oxo-4-pregnene-20-carboxyl-CoA (R13473, EC 4.2.1.-). Catalysed by 3-oxo-4,17-pregnadiene-20-carboxyl-CoA hydratase beta subunit: BV401_22400.
- 3-[(3aS,4S,5R,7aS)-5-Hydroxy-7a-methyl-1-oxooctahydro-1H-inden-4-yl]-3-oxopropanoyl-CoA <=> (3aS,4S,5R,7aS)-5-Hydroxy-7a-methyl-1-oxooctahydro-1H-indene-4-carboxyl-CoA + Acetyl-CoA. 3-[(3aS,4S,5R,7aS)-5-Hydroxy-7a-methyl-1-oxooctahydro-1H-inden-4-yl]-3-oxopropanoyl-CoA + CoA <=> (3aS,4S,5R,7aS)-5-Hydroxy-7a-methyl-1-oxooctahydro-1H-indene-4-carboxyl-CoA + Acetyl-CoA (R13479, EC 2.3.1.16). Catalysed by acetyl-CoA acyltransferase: BV401_33340.
- 9-Carboxy-6-methyl-3,7-dioxononanoyl-CoA <=> 7-Carboxy-4-methyl-5-oxoheptanoyl-CoA. 9-Carboxy-6-methyl-3,7-dioxononanoyl-CoA + CoA <=> 7-Carboxy-4-methyl-5-oxoheptanoyl-CoA + Acetyl-CoA (R13483, EC 2.3.1.16). Catalysed by acetyl-CoA acyltransferase: BV401_33340.

[Other genes on the map]
- BV401_35535: carnitine dehydratase [K01796; EC 5.1.99.4]
- BV401_02525: fucose-binding protein [K02431; EC 5.1.3.29]

[Modules complete in this genome]
- Ectoine biosynthesis, aspartate => ectoine (M00033)
- Pentose phosphate pathway (Pentose phosphate cycle) (M00004)
- Pentose phosphate pathway, oxidative phase, glucose-6P => ribulose-5P (M00006)
- Pentose phosphate pathway, non-oxidative phase, fructose-6P => ribose-5P (M00007)
- Assimilatory sulfate reduction, sulfate => H2S (M00176)
- Phosphate acetyltransferase-acetate kinase pathway, acetyl-CoA => acetate (M00579)
- CAM (Crassulacean acid metabolism), dark (M00168)
